filtered-Reactions.tbl (DriesClose/Validation-PaRMMoSaHN): bile acids deconjugation
Organism: an organism or community that the file does not name
6 reactions and 1 gene.

- H2O + Taurocholate => Taurine + Cholate in the extracellular space. Taurocholate amidohydrolase (EC 3.5.1.74), encoded by EABAIN_10035.
- H2O + Glycochenodeoxycholate => Glycine + Chenodiol in the extracellular space. Glycochenodeoxycholate amidohydrolase (EC 3.5.1.24), encoded by EABAIN_10035.
- H2O + Taurochenodeoxycholate => Taurine + Chenodiol in the extracellular space. chenodeoxycholoyltaurine amidohydrolase (EC 3.5.1.74), encoded by EABAIN_10035.
- H2O + Glycodeoxycholate <=> Glycine + Deoxycholate in the cytosol. Glycodeoxycholate amidohydrolase (EC 3.5.1.24), encoded by EABAIN_10035.
- H2O + Taurodeoxycholate <=> Taurine + Deoxycholate in the cytosol. Taurodeoxycholate amidohydrolase (EC 3.5.1.24), encoded by EABAIN_10035.
- H2O + Glycocholate => Cholate + Glycine in the extracellular space. Glycocholate amidohydrolase (EC 3.5.1.24), encoded by EABAIN_10035.